Peptidoglycan biosynthesis in an organism or community that the file does not name
Subsystem of bin66.mdl (vicru93/Community-scale-metabolic-modelling-in-AD), a genome-scale metabolic model of an organism or community that the file does not name. It holds 8 reactions and 10 genes.
The model file names no subsystems; reactions are grouped by the subsystem or pathway that their identifiers have in BiGG, VMH, KEGG or MetaCyc, so a group may be only a fragment of its pathway.

1. UDP-N-acetylmuramoyl-L-alanyl-D-glutamyl-L-lysine:alanyl-D-alanine, EC 6.3.2.10
   ATP + Ala-Ala + UDP-N-acetylmuramoyl-L-alanyl-gamma-D-glutamyl-L-lysine => ADP + Phosphate + H+ + UDPMurAc(oyl-L-Ala-D-gamma-Glu-L-Lys-D-Ala-D-Ala)  (cytosol)
   Genes: bin66.fa_assembly.RAST.CDS.313 and bin66.fa_assembly.RAST.CDS.313_mRNA
   Rhea 16086; KEGG R04573

2. UDPMurAc(oyl-L-Ala-D-gamma-Glu-L-Lys-D-Ala-D-Ala):undecaprenyl-phosphate phospho-N-acetylmuramoyl-pentapeptide-transferase, EC 2.7.8.13
   Undecaprenylphosphate + UDPMurAc(oyl-L-Ala-D-gamma-Glu-L-Lys-D-Ala-D-Ala) <=> UMP + MurAc(oyl-L-Ala-D-gamma-Glu-L-Lys-D-Ala-D-Ala)-diphospho- undecaprenol  (cytosol)
   Genes: bin66.fa_assembly.RAST.CDS.314 and bin66.fa_assembly.RAST.CDS.314_mRNA
   KEGG R05629; MetaNetX MNXR109724, MNXR132731

3. UDP-N-acetylmuramoyl-L-alanyl-gamma-D-glutamyl-meso-2,6-diaminopimeloyl-D-alanyl-D-alanine:undecaprenyl-phosphate phospho-N-acetylmuramoyl-pentapeptide-transferase, EC 2.7.8.13
   Undecaprenylphosphate + UDP-N-acetylmuramoyl-L-alanyl-D-glutamyl-6-carboxy-L-lysyl-D-alanyl- D-alanine <=> UMP + Undecaprenyl-diphospho-N-acetylmuramoyl-L-alanyl-D-glutamyl-meso-2-6-diaminopimeloyl-D-alanyl-D-alanine  (cytosol)
   Genes: bin66.fa_assembly.RAST.CDS.314 and bin66.fa_assembly.RAST.CDS.314_mRNA
   Rhea 28387, 28389; KEGG R05630; MetaNetX MNXR142080, MNXR139385

4. UDP-N-acetyl-D-glucosamine:undecaprenyl-diphospho-N-acetylmuramoyl-L-alanyl-gamma-D-glutamyl-meso-2,6-diaminopimeloyl-D-alanyl-D-alanine 4-beta-N-acetylglucosaminlytransferase, EC 2.4.1.227
   UDP-N-acetylglucosamine + Undecaprenyl-diphospho-N-acetylmuramoyl-L-alanyl-D-glutamyl-meso-2-6-diaminopimeloyl-D-alanyl-D-alanine <=> UDP + Undecaprenyl-diphospho-N-acetylmuramoyl--N-acetylglucosamine-L-ala-D-glu-meso-2-6-diaminopimeloyl-D-ala-D-ala  (cytosol)
   Genes: bin66.fa_assembly.RAST.CDS.318 and bin66.fa_assembly.RAST.CDS.318_mRNA
   Rhea 31230; KEGG R05032; MetaNetX MNXR105037, MNXR139325

5. Undecaprenyl-diphospho-N-acetylmuramoyl-(N-acetylglucosamine)-, EC 6.3.1.2
   ATP + NH3 + Undecaprenyl-diphospho-N-acetylmuramoyl--N-acetylglucosamine-L-ala-D-glu-meso-2-6-diaminopimeloyl-D-ala-D-ala => ADP + Phosphate + H+ + Undecaprenyl-diphospho-N-acetylmuramoyl-(N-acetylglucosamine)-L-alanyl-D-glutaminyl-meso-2,6-diaminopimeloyl-D-alanyl-D-alanine  (cytosol)
   Genes: bin66.fa_assembly.RAST.CDS.1218_mRNA and bin66.fa_assembly.RAST.CDS.1218
   MetaNetX MNXR100254

6. UDP-N-acetyl-D-glucosamine:N-acetyl-alpha-D-muramyl(oyl-L-Ala-gamma-D-Glu-L-Lys-D-Ala-D-Ala)-diphosphoundecaprenol 4-beta-N-acetylglucosaminlytransferase, EC 2.4.1.227
   UDP-N-acetylglucosamine + MurAc(oyl-L-Ala-D-gamma-Glu-L-Lys-D-Ala-D-Ala)-diphospho- undecaprenol <=> UDP + Undecaprenyl-diphospho-N-acetylmuramoyl-(N-acetylglucosamine)-L-alanyl-gamma-D-glutamyl-L-lysyl-D-alanyl-D-alanine  (cytosol)
   Genes: bin66.fa_assembly.RAST.CDS.318 and bin66.fa_assembly.RAST.CDS.318_mRNA
   Rhea 23195; KEGG R05662; MetaNetX MNXR105036

7. Undecaprenyl-diphospho-N-acetylmuramoyl-(N-acetylglucosamine)-L-alanyl-gamma-D-glutamyl-L-lysyl-D-alanyl-D-alanine:ammonia ligase (ADP-forming), EC 6.3.5.-
   ATP + NH3 + Undecaprenyl-diphospho-N-acetylmuramoyl-(N-acetylglucosamine)-L-alanyl-gamma-D-glutamyl-L-lysyl-D-alanyl-D-alanine => ADP + Phosphate + H+ + Undecaprenyl-diphospho-N-acetylmuramoyl-(N-acetylglucosamine)-L-alanyl-D-isoglutaminyl-L-lysyl-D-alanyl-D-alanine  (cytosol)
   Genes: bin66.fa_assembly.RAST.CDS.1218_mRNA and bin66.fa_assembly.RAST.CDS.1218
   KEGG R05030; MetaNetX MNXR100253

8. Undecaprenyl-diphosphate phosphohydrolase, EC 3.6.1.27
   H2O + Bactoprenyl diphosphate => Phosphate + 2 H+ + Undecaprenylphosphate  (cytosol)
   Genes: bin66.fa_assembly.RAST.CDS.944_mRNA and bin66.fa_assembly.RAST.CDS.944
   Rhea 28095, 28097; KEGG R05627; MetaNetX MNXR109723, MNXR134586